Gut microbiome atlas model msp_1788: genome-scale metabolic model of Lachnoanaerobaculum saburreum 2 (metagenomic species pangenome msp_1788)
An automatically built model of a metagenomic species pangenome from the Human Gut Microbiome Atlas. It has no gene rules.

The model has 1306 reactions, 1327 metabolites and 0 genes. Metabolites by compartment: cytosol 1192, boundary 134, extracellularC 1.
The model file names no subsystems; reactions are grouped by the subsystem or pathway that their identifiers have in BiGG, VMH, KEGG or MetaCyc, so a group may be only a fragment of its pathway.

Subsystems (reactions, genes):
- Reactions with no subsystem: 357, 0
- Transport: 145, 0
- Exchange and demand reactions: 126, 0
- Purine metabolism: 55, 0
- Fatty acid biosynthesis: 40, 0
- Pyrimidine metabolism: 39, 0
- Porphyrin and chlorophyll metabolism: 37, 0
- Glycolysis / Gluconeogenesis: 23, 0
- Galactose metabolism: 21, 0
- Cysteine and methionine metabolism: 19, 0
- Arginine and proline metabolism: 19, 0
- Starch and sucrose metabolism: 18, 0
- Aminoacyl-tRNA biosynthesis: 18, 0
- Amino sugar and nucleotide sugar metabolism: 17, 0
- Phenylalanine, tyrosine and tryptophan biosynthesis: 17, 0
- Nicotinate and nicotinamide metabolism: 14, 0
- Glycine, serine and threonine metabolism: 13, 0
- Lysine biosynthesis: 13, 0
- Terpenoid backbone biosynthesis: 13, 0
- Valine, leucine and isoleucine biosynthesis: 12, 0
- Pantothenate and CoA biosynthesis: 11, 0
- Pentose phosphate pathway: 11, 0
- Alanine, aspartate and glutamate metabolism: 10, 0
- Pyruvate metabolism: 9, 0
- Fructose and mannose metabolism: 9, 0
- One carbon pool by folate: 9, 0
- Peptidoglycan biosynthesis: 9, 0
- Drug metabolism - other enzymes: 9, 0
- Propanoate metabolism: 8, 0
- Lysine degradation: 8, 0
- Thiamine metabolism: 8, 0
- Chloroalkane and chloroalkene degradation: 8, 0
- Citrate cycle (TCA cycle): 7, 0
- Glycerolipid metabolism: 7, 0
- Methane metabolism: 6, 0
- Fatty Acid Degradation: 6, 0
- Pentose and glucuronate interconversions: 6, 0
- Streptomycin biosynthesis: 6, 0
- Vitamin B6 metabolism: 5, 0
- Glutathione metabolism: 5, 0
- Glycerophospholipid metabolism: 5, 0
- Valine, leucine and isoleucine degradation: 5, 0
- Butanoate metabolism: 5, 0
- Selenocompound metabolism: 5, 0
- Riboflavin metabolism: 4, 0
- Glyoxylate and dicarboxylate metabolism: 4, 0
- Chlorocyclohexane and chlorobenzene degradation: 4, 0
- Nitrogen metabolism: 3, 0
- Phenylalanine metabolism: 3, 0
- Taurine and hypotaurine metabolism: 3, 0
- D-Glutamine and D-glutamate metabolism: 3, 0
- Sulfur metabolism: 3, 0
- Tryptophan metabolism: 3, 0
- Tyrosine metabolism: 3, 0
- Ubiquinone and other terpenoid-quinone biosynthesis: 3, 0
- Benzoate degradation: 3, 0
- Histidine metabolism: 3, 0
- Sphingolipid metabolism: 3, 0
- alpha-Linolenic acid metabolism: 3, 0
- D-Alanine metabolism: 2, 0
- Phosphonate and phosphinate metabolism: 2, 0
- Folate biosynthesis: 2, 0
- Carbon fixation in photosynthetic organisms: 2, 0
- Biotin metabolism: 2, 0
- Inositol phosphate metabolism: 2, 0
- L-idonate degradation: 2, 0
- Cyanoamino acid metabolism: 2, 0
- Ascorbate and aldarate metabolism: 2, 0
- Phenylpropanoid biosynthesis: 2, 0
- Lipopolysaccharide biosynthesis: 2, 0
- Naphthalene degradation: 2, 0
- Arachidonic acid metabolism: 2, 0
- adenosylcobalamin biosynthesis II (aerobic): 2, 0
- Ether lipid metabolism: 2, 0
- Retinol metabolism: 2, 0
- (aminomethyl)phosphonate degradation: 1, 0
- L-proline biosynthesis II (from arginine): 1, 0
- beta-Alanine metabolism: 1, 0
- Fatty acid elongation: 1, 0
- Synthesis and degradation of ketone bodies: 1, 0
- succinoglycan biosynthesis: 1, 0
- sedoheptulose bisphosphate bypass: 1, 0
- L-lysine biosynthesis I: 1, 0
- Polyketide sugar unit biosynthesis: 1, 0
- methylglyoxal degradation VI: 1, 0
- superpathway of seleno-compound metabolism: 1, 0
- D-Arginine and D-ornithine metabolism: 1, 0
- enterobacterial common antigen biosynthesis: 1, 0
- lactose degradation II: 1, 0
- Caprolactam degradation: 1, 0
- acetyl-CoA fermentation to butanoate II: 1, 0
- Limonene and pinene degradation: 1, 0
- Biosynthesis of ansamycins: 1, 0
- Biosynthesis of vancomycin group antibiotics: 1, 0
- Bisphenol degradation: 1, 0
- N-Glycan biosynthesis: 1, 0
- S-adenosyl-L-methionine cycle I: 1, 0
- Glycosphingolipid biosynthesis - ganglio series: 1, 0
- UREA CYCLE: 1, 0
- Biosynthesis of unsaturated fatty acids: 1, 0
- Aminobenzoate degradation: 1, 0
- superpathway of fatty acid biosynthesis II (plant): 1, 0
- palmitate biosynthesis I (animals and fungi): 1, 0
- superpathway of branched chain amino acid biosynthesis: 1, 0
- superpathway of phospholipid biosynthesis I (bacteria): 1, 0
- Primary bile acid biosynthesis: 1, 0
- ATP biosynthesis: 1, 0
- L-leucine degradation I: 1, 0

Biomass reaction Biomass_Bacteria: 54.613 H2O + 59.98 ATP + 0.001787 NAD + 4.5e-05 NADH + 0.000335 NADPH + 0.000112 NADP + 0.000168 CoA + 0.01128 NH3 + 0.000223 FAD + 0.000223 Pyridoxal phosphate + 0.000223 S-Adenosyl-L-methionine + 0.000279 Acetyl-CoA + 0.2557 L-Glutamate + 0.000223 Heme + 0.003008 Mn2+ + 0.5953 Glycine + 0.003008 Zn2+ + 0.4991 L-Alanine + 0.2091 GTP + 0.3334 L-Lysine + 0.2342 L-Aspartate + 0.000223 GSH + 0.00376 Sulfate + 0.2874 L-Arginine + 0.1298 CTP + 0.2557 L-Glutamine + 0.2097 L-Serine + 0.000223 TPP + 0.003008 Cu2+ + 0.1493 L-Methionine + 0.1401 UTP + 0.004512 Ca2+ + 0.05523 L-Tryptophan + 0.18 L-Phenylalanine + 0.134 L-Tyrosine + 3.1e-05 Malonyl-CoA + 9.8e-05 Succinyl-CoA + 0.08899 L-Cysteine + 0.000223 Tetrahydrofolate + 0.004512 Cl- + 0.4378 L-Leucine + 0.02481 dATP + 0.03327 Putrescine + 0.0921 L-Histidine + 0.000223 5-10-Methylenetetrahydrofolate + 0.2148 L-Proline + 0.2342 L-Asparagine + 0.003008 Co2+ + 0.4119 L-Valine + 0.2465 L-Threonine + 0.000223 10-Formyltetrahydrofolate + 0.000223 Chorismate + 0.000223 Riboflavin + 0.02561 dGTP + 0.007519 Mg + 0.006744 Spermidine + 0.2823 L-Isoleucine + 0.000223 5-Methyltetrahydrofolate + 0.02561 dCTP + 0.02481 TTP + 0.000223 Siroheme + 5.5e-05 Bactoprenyl diphosphate + 0.006767 Fe2+ + 0.006767 fe3 + 0.001345 two linked disacharide tripeptide murein units (uncrosslinked, middle of chain) + 0.000605 two disacharide linked murein units, tripeptide crosslinked tetrapeptide (A2pm->D-ala) (middle of chain) + 0.005381 two linked disacharide tetrapeptide murein units (uncrosslinked, middle of chain) + 0.005448 two disacharide linked murein units, tetrapeptide corsslinked tetrapeptide (A2pm->D-ala) (middle of chain) + 0.000673 three disacharide linked murein units (tetrapeptide crosslinked tetrapeptide (A2pm->D-ala) & tetrapeptide corsslinked tetrapeptide (A2pm->D-ala)) (middle of chain) => 59.81 ADP + 58.8062 Phosphate + 0.7498 PPi + 59.81 H+ + Biomass